# Glycine, serine and threonine metabolism - Aeromonas sp. CA23
KEGG pathway aero00260
Organism: Aeromonas sp. CA23 (Prokaryotes > Bacteria > other Gammaproteobacteria > Aeromonas)
The steps and any description are KEGG's general ones. This genome's genes are matched to them by orthology.
Only part of this genome's gene assignments is listed here.
Class: Metabolism > Amino acid metabolism

Serine biosynthesis, glycerate-3P => serine (module M00020, partly present):
1. 3-Phospho-D-glycerate <=> 3-Phosphonooxypyruvate. Reaction R01513.
2. 3-Phosphonooxypyruvate <=> O-Phospho-L-serine. O-Phospho-L-serine + 2-Oxoglutarate <=> 3-Phosphonooxypyruvate + L-Glutamate (R04173, EC 2.6.1.52). Catalysed by phosphoserine aminotransferase: CK910_18085.
3. O-Phospho-L-serine => L-Serine. O-Phospho-L-serine + H2O <=> L-Serine + Orthophosphate (R00582, EC 3.1.3.3). Catalysed by phosphoserine phosphatase: serB (CK910_08650).

Glycine cleavage system (module M00621, partly present):
1. Glycine + Lipoylprotein => [Protein]-S8-aminomethyldihydrolipoyllysine + CO2. Reaction R03425.
2. [Protein]-S8-aminomethyldihydrolipoyllysine + Tetrahydrofolate <=> Dihydrolipoylprotein + 5,10-Methylenetetrahydrofolate + Ammonia (R04125, EC 2.1.2.10). Catalysed by glycine cleavage system T protein (aminomethyltransferase): gcvT (CK910_19235).
3. Dihydrolipoylprotein => Lipoylprotein. Dihydrolipoylprotein + NAD+ <=> Lipoylprotein + NADH + H+ (R03815, EC 1.8.1.4). Catalysed by dihydrolipoyl dehydrogenase: lpdA (CK910_07405).
4. From the substrate of step 2: Glycine + Tetrahydrofolate => Ammonia + 5,10-Methylenetetrahydrofolate. Glycine + Tetrahydrofolate + NAD+ <=> 5,10-Methylenetetrahydrofolate + Ammonia + CO2 + NADH + H+ (R01221, EC 1.4.1.27). Catalysed by dihydrolipoyl dehydrogenase: lpdA; glycine cleavage system T protein (aminomethyltransferase): gcvT; glycine cleavage system H protein: gcvH (CK910_19230).

Further reactions:
* L-Aspartate => 4-Phospho-L-aspartate. ATP + L-Aspartate <=> ADP + 4-Phospho-L-aspartate (R00480, EC 2.7.2.4). Catalysed by aspartate kinase: CK910_08195.
* O-Phospho-L-homoserine => L-Threonine. O-Phospho-L-homoserine + H2O <=> L-Threonine + Orthophosphate (R01466, EC 4.2.3.1). Catalysed by threonine synthase: CK910_11945.
* Glycine <=> L-Serine. 5,10-Methylenetetrahydrofolate + Glycine + H2O <=> Tetrahydrofolate + L-Serine (R00945, EC 2.1.2.1). Catalysed by glycine hydroxymethyltransferase: glyA (CK910_10370).
* L-Serine => Pyruvate. L-Serine <=> Pyruvate + Ammonia (R00220, EC 4.3.1.19). Catalysed by threonine dehydratase: ilvA (CK910_05560).
* L-Allothreonine => L-2-Amino-3-oxobutanoic acid. L-Allothreonine + NADP+ <=> L-2-Amino-3-oxobutanoic acid + NADPH + H+ (R10851, EC 1.1.1.381). Catalysed by 3-hydroxy acid dehydrogenase / malonic semialdehyde reductase: CK910_02535.
* L-Threonine => 2-Oxobutanoate. L-Threonine <=> 2-Oxobutanoate + Ammonia (R00996, EC 4.3.1.19). Catalysed by threonine dehydratase: ilvA.
* L-Serine <=> D-Serine (R00589, EC 5.1.1.10). Catalysed by amino-acid racemase: alr (CK910_14690).
* L-Serine => Phosphatidylserine. CDP-diacylglycerol + L-Serine <=> CMP + Phosphatidylserine (R01800, EC 2.7.8.8). Catalysed by CDP-diacylglycerol---serine O-phosphatidyltransferase: pssA (CK910_03635).
* D-Glycerate => 2-Phospho-D-glycerate. D-Glycerate + ATP <=> 2-Phospho-D-glycerate + ADP (R08572, EC 2.7.1.165). Catalysed by glycerate 2-kinase: CK910_01795.
